AGORA2 Campylobacter coli H9: genome-scale metabolic model of Campylobacter coli H9 (version 2.01)
AGORA2 reconstructs the metabolism of human-associated microbes: drafts from KBase/ModelSEED refined with the DEMETER pipeline (Heinken et al. 2023, PMID 36658342).

The model has 1304 reactions, 1339 metabolites and 616 genes. Metabolites by compartment: cytosol 1117, extracellular space 111, periplasm 111.

Subsystems (reactions, genes):
- Transport, periplasmatic: 217, 0
- Glycerophospholipid metabolism: 126, 32
- Exchange/demand reaction: 119, 108
- Fatty acid synthesis: 92, 6
- Nucleotide interconversion: 43, 26
- Arginine and proline metabolism: 30, 36
- Lipopolysaccharide biosynthesis: 30, 18
- Folate metabolism: 27, 26
- Cell wall biosynthesis: 24, 26
- Valine, leucine, and isoleucine metabolism: 22, 19
- Citric acid cycle: 21, 21
- Xenobiotics metabolism: 20, 14
- Ubiquinone and other terpenoid-quinone biosynthesis: 18, 0
- Methionine and cysteine metabolism: 18, 15
- Peptide metabolism: 18, 3
- Glycolysis/gluconeogenesis: 17, 22
- Glycine, serine, alanine, and threonine metabolism: 16, 27
- Pyruvate metabolism: 15, 19
- Histidine metabolism: 15, 18
- Terpenoid backbone biosynthesis: 15, 9
- Flavonoid, isoflavonoid, and polyphenol metabolism: 15, 9
- Vitamin B6 metabolism: 14, 11
- Lysine metabolism: 14, 16
- Tryptophan metabolism: 13, 15
- Propanoate metabolism: 12, 19
- Pyrimidine synthesis: 12, 22
- CoA synthesis: 11, 14
- Aminosugar metabolism: 11, 14
- Purine synthesis: 11, 18
- Reactions with no subsystem: 11, 6
- Phenylalanine metabolism: 11, 15
- NAD metabolism: 11, 8
- Purine catabolism: 10, 6
- Miscellaneous: 10, 13
- Vitamin B12 metabolism: 10, 1
- Alanine and aspartate metabolism: 10, 18
- Vitamin B2 metabolism: 10, 9
- Fructose and mannose metabolism: 10, 9
- Beta-alanine metabolism: 8, 13
- Pentose and glucuronate interconversions: 8, 10
- Glutamate metabolism: 8, 11
- Heme synthesis: 8, 9
- Pentose phosphate pathway: 8, 14
- Glyoxylate and dicarboxylate metabolism: 8, 9
- Pyrimidine catabolism: 7, 5
- Glutathione metabolism: 7, 5
- Urea cycle: 7, 9
- Thiamine metabolism: 7, 9
- Sulfur metabolism: 7, 6
- Nucleotide sugar metabolism: 6, 6
- Biotin metabolism: 5, 8
- Inositol phosphate metabolism: 5, 6
- Tyrosine metabolism: 4, 9
- N-glycan degradation: 4, 4
- Atrazine degradation: 4, 3
- Phenylpropanoid biosynthesis: 4, 2
- Galactose metabolism: 4, 11
- Cholesterol metabolism: 4, 3
- O-glycan degradation: 4, 1
- Unassigned: 4, 4
- Ascorbate and aldarate metabolism: 3, 5
- Zeatin biosynthesis: 3, 3
- Drug metabolism: 3, 2
- Bile acid metabolism: 3, 1
- Tetrahydrobiopterin metabolism: 3, 3
- Methane metabolism: 3, 2
- Vitamin A metabolism: 3, 4
- Taurine and hypotaurine metabolism: 3, 5
- Others: 3, 4
- ROS detoxification: 3, 8
- Benzoate degradation: 2, 2
- Aminobenzoate degradation: 2, 5
- Fatty acid oxidation: 2, 5
- Nucleotide salvage pathway: 2, 4
- Squalene and cholesterol synthesis: 2, 3
- Starch and sucrose metabolism: 2, 4
- tRNA Charging: 2, 3
- Geraniol degradation: 2, 3
- Histone phosphorylation: 2, 4
- Limonene and pinene degradation: 2, 2
- Butanoate metabolism: 1, 1
- Plant polysaccharide degradation: 1, 1
- Steroid metabolism: 1, 1
- Transport, extracellular: 1, 0
- C5-branched dibasic acid metabolism: 1, 2
- Toluene degradation: 1, 1
- Nicotine degradation: 1, 1
- Naphthalene degradation: 1, 1
- Cyanoamino acid metabolism: 1, 2
- Oxidative phosphorylation: 1, 2
- Carbon fixation in photosynthetic organisms: 1, 1
- Isoquinoline alkaloid biosynthesis: 1, 1
- Selenoamino acid metabolism: 1, 1
- Bile acid synthesis: 1, 2